Cardiolipin Biosynthesis CL(12:0/i-13:0/i-16:0/a-17:0) (SMP0193443)

Organism: Homo sapiens
Category: Metabolite Pathway / Metabolic

Reactions among these elements
1. Dihydroxyacetone phosphate + NADH => Glycerol 3-phosphate + NAD; catalyst: Glycerol-3-phosphate dehydrogenase [NAD(+)], cytoplasmic (GPD1)
2. Lauroyl-CoA + Glycerol 3-phosphate => Coenzyme A + LysoPA(12:0/0:0); catalyst: Glycerol-3-phosphate acyltransferase (GPAM), glycerol-3-phosphate acyltransferase

Proteins
Glycerol-3-phosphate dehydrogenase [NAD(+)], cytoplasmic (GPD1, P21695); 1-Acyl-sn-glycerol-3-phosphate acyltransferase epsilon (AGPAT5, Q9NUQ2); Phosphatidate cytidylyltransferase 2 (CDS2, O95674); CDP-diacylglycerol--glycerol-3-phosphate 3-phosphatidyltransferase, mitochondrial (PGS1, Q32NB8); Phosphatidylglycerophosphatase and protein-tyrosine phosphatase 1 (PTPMT1, Q8WUK0); Cardiolipin synthase (CRLS1, Q9UJA2); Glycerol-3-phosphate acyltransferase

Genes in the diagram
GPAM

Metabolites
CDP-DG(i-16:0/a-17:0); Coenzyme A; Cytidine monophosphate; Cytidine triphosphate; Dihydroxyacetone phosphate; Glycerol 3-phosphate; Hydrogen Ion; Isotridecanoyl-CoA; Lauroyl-CoA; LysoPA(12:0/0:0); NAD; NADH; PG(16:0/16:0); Phosphate; Pyrophosphate; Water

Description
Cardiolipin (CL) is an important component of the inner mitochondrial membrane where it constitutes about 20% of the total lipid composition. It is essential for the optimal function of numerous enzymes that are involved in mitochondrial energy metabolism (Wikipedia). Cardiolipin biosynthesis occurs mainly in the mitochondria, but there also exists an alternative synthesis route for CDP-diacylglycerol that takes place in the endoplasmic reticulum. This second route may supplement this pathway. All membrane-localized enzymes are coloured dark green in the image. First, dihydroxyacetone phosphate (or glycerone phosphate) from glycolysis is used by the cytosolic enzyme glycerol-3-phosphate dehydrogenase [NAD(+)] to synthesize sn-glycerol 3-phosphate. Second, the mitochondrial outer membrane enzyme glycerol-3-phosphate acyltransferase esterifies an acyl-group to the sn-1 position of sn-glycerol 3-phosphate to form 1-acyl-sn-glycerol 3-phosphate (lysophosphatidic acid or LPA). Third, the enzyme 1-acyl-sn-glycerol-3-phosphate acyltransferase converts LPA into phosphatidic acid (PA or 1,2-diacyl-sn-glycerol 3-phosphate) by esterifying an acyl-group to the sn-2 position of the glycerol backbone. PA is then transferred to the inner mitochondrial membrane to continue cardiolipin synthesis. Fourth, magnesium-dependent phosphatidate cytidylyltransferase catalyzes the conversion of PA into CDP-diacylglycerol. Fifth, CDP-diacylglycerol--glycerol-3-phosphate 3-phosphatidyltransferase synthesizes phosphatidylglycerophosphate (PGP). Sixth, phosphatidylglycerophosphatase and protein-tyrosine phosphatase dephosphorylates PGP to form phosphatidylglycerol (PG). Last, cardiolipin synthase catalyzes the synthesis of cardiolipin by transferring a phosphatidyl group from a second CDP-diacylglycerol to PG. It requires a divalent metal cation cofactor.

References
PMID 16678169, PMID 21173190, PMID 22409430, PMID 16460752, PMID 24549054, PMID 7772607, PMID 14702039, PMID 17974005